Cardiolipin Biosynthesis CL(13:0/i-14:0/16:0/i-17:0) (SMP0271824)

Organism: Mus musculus
Category: Metabolite Pathway / Metabolic

Summary
Cardiolipin (CL) is an important component of the inner mitochondrial membrane where it constitutes about 20% of the total lipid composition. It is essential for the optimal function of numerous enzymes that are involved in mitochondrial energy metabolism (Wikipedia). Cardiolipin biosynthesis occurs mainly in the mitochondria, but there also exists an alternative synthesis route for CDP-diacylglycerol that takes place in the endoplasmic reticulum. This second route may supplement this pathway. All membrane-localized enzymes are coloured dark green in the image. First, dihydroxyacetone phosphate (or glycerone phosphate) from glycolysis is used by the cytosolic enzyme glycerol-3-phosphate dehydrogenase [NAD(+)] to synthesize sn-glycerol 3-phosphate. Second, the mitochondrial outer membrane enzyme glycerol-3-phosphate acyltransferase esterifies an acyl-group to the sn-1 position of sn-glycerol 3-phosphate to form 1-acyl-sn-glycerol 3-phosphate (lysophosphatidic acid or LPA). Third, the enzyme 1-acyl-sn-glycerol-3-phosphate acyltransferase converts LPA into phosphatidic acid (PA or 1,2-diacyl-sn-glycerol 3-phosphate) by esterifying an acyl-group to the sn-2 position of the glycerol backbone. PA is then transferred to the inner mitochondrial membrane to continue cardiolipin synthesis. Fourth, magnesium-dependent phosphatidate cytidylyltransferase catalyzes the conversion of PA into CDP-diacylglycerol. Fifth, CDP-diacylglycerol--glycerol-3-phosphate 3-phosphatidyltransferase synthesizes phosphatidylglycerophosphate (PGP). Sixth, phosphatidylglycerophosphatase and protein-tyrosine phosphatase dephosphorylates PGP to form phosphatidylglycerol (PG). Last, cardiolipin synthase catalyzes the synthesis of cardiolipin by transferring a phosphatidyl group from a second CDP-diacylglycerol to PG. It requires a divalent metal cation cofactor.

Reactions among these elements
1. Dihydroxyacetone phosphate + NADH => Glycerol 3-phosphate + NAD; enzyme: Glycerol-3-phosphate dehydrogenase [NAD(+)], cytoplasmic (Gpd1)

Proteins
Glycerol-3-phosphate dehydrogenase [NAD(+)], cytoplasmic (Gpd1, P13707); Glycerol-3-phosphate dehydrogenase [NAD(+)], cytoplasmic (Gpd1, Q5DTS5); 1-Acyl-sn-glycerol-3-phosphate acyltransferase epsilon (Agpat5, Q9D1E8); 1-acyl-sn-glycerol-3-phosphate acyltransferase epsilon (Agpat5, Q8CGN6); Phosphatidate cytidylyltransferase 2 (Cds2, Q99L43); Phosphatidate cytidylyltransferase 2 (Cds2, Q6NSU1); CDP-diacylglycerol--glycerol-3-phosphate 3-phosphatidyltransferase, mitochondrial (Pgs1, Q8BHF7); CDP-diacylglycerol--glycerol-3-phosphate 3-phosphatidyltransferase, mitochondrial (Pgs1, Q8R4R7); Phosphatidylglycerophosphatase and protein-tyrosine phosphatase 1 (Ptpmt1, Q66GT5); Phosphatidylglycerophosphatase and protein-tyrosine phosphatase 1 (Ptpmt1, Q9D622); Glycerol-3-phosphate acyltransferase; Cardiolipin synthase

Genes in the diagram
Gpam, Crls1

Metabolites
Coenzyme A; Cytidine monophosphate; Cytidine triphosphate; Dihydroxyacetone phosphate; Glycerol 3-phosphate; Hydrogen Ion; Isotetradecanoyl-CoA; NAD; NADH; PG(16:0/16:0); Phosphate; Pyrophosphate; Tridecanoyl-CoA; Water

References
PMID 3027100, PMID 3755721, PMID 3015943, PMID 1721057, PMID 16682971, PMID 16141072